Styrene degradation in Fusobacterium nucleatum subsp. nucleatum
Subsystem of 76856.6 (emmamglass/PATHGENN), a genome-scale metabolic model of Fusobacterium nucleatum subsp. nucleatum. It holds 3 reactions and 5 genes.
The model file names no subsystems; reactions are grouped by the subsystem or pathway that their identifiers have in BiGG, VMH, KEGG or MetaCyc, so a group may be only a fragment of its pathway.
Identifiers like lagg:B0E33_10030 are KEGG genes, often of other species, which seem to stand in for this genome's matching genes.

- Acrylamide + H2O -> Acrylate + NH3 in the cytosol. Acrylamidase (EC 3.5.1.4), encoded by lagg:B0E33_10030 or vei:Veis_0353.
- Acetyl-CoA + Acrylate <-> Acetate + Acrylyl-CoA in the cytosol. rxn03799 (EC 2.8.3.12), encoded by fnu:FN0202 or fnu:FN0203.
- Acetate + Lactoyl-CoA <-> Acetyl-CoA + L-Lactate in the cytosol. rxn03798 (EC 2.8.3.1), encoded by fnu:FN0814.